Phospholipid Biosynthesis CL(14:1(9Z)/16:1(11Z)/16:1(11Z)/18:1(9Z)) (PW760361)

Organism: Escherichia coli
Category: Metabolic

Summary
Phospholipids are membrane components in E. coli. The major phospholipids of E. coli are phosphatidylethanolamine, phosphatidylglycerol and cardiolipin. All phospholipids contain sn-glycerol-3-phosphate esterified with fatty acids at the sn-1 and sn-2 positions. The reaction starts from a glycerone phosphate (dihydroxyacetone phosphate) produced in glycolysis. The glycerone phosphate is transformed to a sn-glycerol 3-phosphate (glycerol 3 phosphate) by NADPH driven glycerol-3-phosphate dehydrogenase. Sn-glycerol 3-phosphate is transformed to a 1-acyl-sn-glycerol 3-phosphate(1-oleyl-2-lyso-phosphatidate , 1-palmitoylglycerol 3-phosphate , 1-stearoyl-sn-glycerol 3-phosphate). This can be achieve by a sn-glycerol-3-phosphate 1-0-acyltransferase that interacts either with a long-chain acyl-CoA or with an acyl-[acp]. The 1-acyl-sn-glycerol 3-phosphate is transformed into a 1,2-diacyl-sn-glycerol 3-phosphate through a 1-acylglycerol-3-phosphate O-acyltransferase. This compound is then converted into a CPD-diacylglycerol through a CTP (phosphatidate cytididyltransferase. CPD-diacylglycerol can be transformed either to a L-1-phosphatidylserine or a L-1-phosphatidylglycerol-phosphate through a phosphatidylserine synthase or a phosphatidylglycerophosphate synthase respectively. The L-1-phosphatidylserine transforms into L-1-phosphatidylethanolamine through a phosphatidylserine decarboxylase, o the other hand L-1-phosphatidylglycerol-phosphate gets transformed into a L-1-phosphatidyl-glycerol through a phosphatidylglycerophosphatase. These 2 products combines produce a cardiolipin and a ethanolamine. The L-1 phosphatidyl-glycerol can also interact with cardiolipin synthase resulting in a glycerol and a cardiolipin.

Proteins
Pyruvate dehydrogenase

Genes in the diagram
gpsA, plsB, plsC, cdsA, pssA, psd, pgsA, pgpB, pgpA, clsC

Metabolites
Carbon dioxide; CDP-DG(14:1(9Z)/16:1(11Z)); Coenzyme A; Cytidine monophosphate; Cytidine triphosphate; DG(14:1(9Z)/16:1(11Z)/0:0); Dihydroxyacetone phosphate; Ethanolamine; Glycerol 3-phosphate; Hydrogen Ion; L-Serine; LysoPA(14:1(9Z)/0:0); NADP; NADPH; PE(14:1(9Z)/16:1(11Z)); PG(14:1(9Z)/16:1(11Z)); PGP(14:1(9Z)/16:1(11Z)); Phosphate; PS(14:1(9Z)/16:1(11Z)); Pyrophosphate; Water

References
PMID 26443744